One subsystem of Escherichia_coli_str_K_12_substr_MG1655.mat&Lactobacillus_plantarum_JDM1.mat (Aruldoss-Immanuel/Community_model), a genome-scale metabolic model of Escherichia coli: 6 reactions and 6 genes.

reaction | equation | compartment | EC | gene rule | PMID
Isopentenyl-Diphosphate D-Isomerase | Isopentenyl diphosphate <=> Dimethylallyl diphosphate | unknownCompartment1 | - | 511145.12.peg.2982_org1 | -
Hydroxymethylglutaryl CoA synthase | CoA + H+ + Hydroxymethylglutaryl-CoA <=> Acetoacetyl-CoA + Acetyl-CoA + H2O | unknownCompartment2 | - | 644042.15.peg.1771_org2 | -
Mevalonate Kinase (ATP) Cytosol | ATP + (R)-mevalonate => (R)-5-phosphonatomevalonate(3-) + ADP + H+ | unknownCompartment2 | - | 644042.15.peg.1495_org2 | -
Phosphomevalonate Kinase, Cytosol | (R)-5-phosphonatomevalonate(3-) + ATP => (R)-5-Diphosphomevalonate + ADP | unknownCompartment2 | - | 644042.15.peg.1493_org2 | -
Diphosphomevalonate Decarboxylase, Cytosol | (R)-5-Diphosphomevalonate + ATP => ADP + CO2 + Isopentenyl diphosphate + phosphate | unknownCompartment2 | - | 644042.15.peg.1494_org2 | -
Isopentenyl-Diphosphate D-Isomerase | Isopentenyl diphosphate <=> Dimethylallyl diphosphate | unknownCompartment2 | - | 644042.15.peg.1492_org2 | -

Genes: 511145.12.peg.2982_org1, 644042.15.peg.1494_org2, 644042.15.peg.1771_org2, 644042.15.peg.1492_org2, 644042.15.peg.1495_org2, 644042.15.peg.1493_org2

Subsystem: Squalene and cholesterol synthesis